Pathway: Tryptophan metabolism - Proteus mirabilis HI4320
KEGG pathway pmr00380
Organism: Proteus mirabilis HI4320 (Prokaryotes > Bacteria > Enterobacteria > Proteus)
Projected from a reference pathway through KEGG orthologs, so not all of it need apply to this organism.
Class: Metabolism > Amino acid metabolism

[Reactions]
- 3-Hydroxyanthranilate => Cinnavalininate. 2 3-Hydroxyanthranilate + 4 Oxygen <=> Cinnavalininate + 2 Superoxide + 2 Hydrogen peroxide + 2 H+ (R02670, EC 1.11.1.6). Catalysed by catalase: katA (PMI1740).
- Indolepyruvate => Indole-3-acetaldehyde. Indolepyruvate <=> Indole-3-acetaldehyde + CO2 (R01974, EC 4.1.1.74). Catalysed by indolepyruvate decarboxylase: ipdC (PMI0845).
- Indole-3-acetaldehyde => Indole-3-acetate. Indole-3-acetaldehyde + NAD+ + H2O <=> Indole-3-acetate + NADH + H+ (R02678, EC 1.2.1.3). Catalysed by aldehyde dehydrogenase (NAD+): aldB (PMI2113).
- 2-Oxoadipate => Glutaryl-CoA. 2-Oxoadipate + CoA + NAD+ <=> Glutaryl-CoA + CO2 + NADH + H+ (R01933, EC 1.2.1.-). Catalysed by dihydrolipoyl dehydrogenase: lpdA (PMI2044); 2-oxoglutarate dehydrogenase E2 component (dihydrolipoamide succinyltransferase): sucB (PMI0570).
- Crotonoyl-CoA => (S)-3-Hydroxybutanoyl-CoA. (S)-3-Hydroxybutanoyl-CoA <=> Crotonoyl-CoA + H2O (R03026, EC 4.2.1.17). Catalysed by 3-hydroxyacyl-CoA dehydrogenase / enoyl-CoA hydratase / 3-hydroxybutyryl-CoA epimerase: fadJ (PMI1807); 3-hydroxyacyl-CoA dehydrogenase / enoyl-CoA hydratase / 3-hydroxybutyryl-CoA epimerase / enoyl-CoA isomerase: fadB (PMI3550).
- (S)-3-Hydroxybutanoyl-CoA => Acetoacetyl-CoA. (S)-3-Hydroxybutanoyl-CoA + NAD+ <=> Acetoacetyl-CoA + NADH + H+ (R01975, EC 1.1.1.35). Catalysed by 3-hydroxyacyl-CoA dehydrogenase / enoyl-CoA hydratase / 3-hydroxybutyryl-CoA epimerase: fadJ; 3-hydroxyacyl-CoA dehydrogenase / enoyl-CoA hydratase / 3-hydroxybutyryl-CoA epimerase / enoyl-CoA isomerase: fadB.
- 5-Hydroxyindoleacetaldehyde => 5-Hydroxyindoleacetate. 5-Hydroxyindoleacetaldehyde + NAD+ + H2O <=> 5-Hydroxyindoleacetate + H+ + NADH (R04903, EC 1.2.1.3). Catalysed by aldehyde dehydrogenase (NAD+): aldB.
